Arginine and proline metabolism in Prevotella albensis DSM 11370 JCM 12258
Subsystem of EMBL GEMs Prevotella albensis DSM 11370 JCM 12258, a genome-scale metabolic model of Prevotella albensis DSM 11370 JCM 12258. It holds 19 reactions and 15 genes.
The model file names no subsystems; reactions are grouped by the subsystem or pathway that their identifiers have in BiGG, VMH, KEGG or MetaCyc, so a group may be only a fragment of its pathway.

1. Acetylornithine deacetylase (ACODA), EC 3.5.1.16
   N2-Acetyl-L-ornithine + H2O -> Acetate + Ornithine  (cytosol)
   Genes: WP_024989833.1

2. Ornithine carbamoyltransferase (OCBT), EC 2.1.3.3
   Carbamoyl phosphate + Ornithine <-> L-Citrulline + H+ + Phosphate  (cytosol)
   Genes: WP_024990461.1

3. Argininosuccinate synthase (ARGSS), EC 6.3.4.5
   L-Aspartate + ATP + L-Citrulline -> AMP + N(omega)-(L-Arginino)succinate + H+ + Diphosphate  (cytosol)
   Genes: WP_024990453.1

4. Argininosuccinate lyase (ARGSL), EC 4.3.2.1
   N(omega)-(L-Arginino)succinate <-> L-Arginine + Fumarate  (cytosol)
   Genes: WP_027452217.1

5. Arginine decarboxylase (ARGDC), EC 4.1.1.19
   L-Arginine + H+ -> Agmatine + CO2  (cytosol)
   Genes: WP_024989774.1

6. Ornithine transaminase (ORNTA), EC 2.6.1.13
   2-Oxoglutarate + Ornithine -> L-Glutamate + L-Glutamate 5-semialdehyde  (cytosol)
   Genes: WP_024990455.1

7. L-glutamate 5-semialdehyde dehydratase (spontaneous) (G5SADs)
   L-Glutamate 5-semialdehyde -> 1-Pyrroline-5-carboxylate + H+ + H2O  (cytosol)
   Genes: none (spontaneous)

8. Pyrroline-5-carboxylate reductase (P5CR), EC 1.5.1.2
   1-Pyrroline-5-carboxylate + 2 H+ + NADPH -> NADP+ + L-Proline  (cytosol)
   Genes: WP_024990456.1

9. Pyrroline-5-carboxylate reductase(nadh) (P5CRx), EC 1.5.99.8
   1-Pyrroline-5-carboxylate + 2 H+ + NADH -> NAD+ + L-Proline  (cytosol)
   Genes: WP_024990456.1

10. N-acetylglutamate synthase (ACGS), EC 2.3.1.1
   Acetyl-CoA + L-Glutamate -> N-Acetyl-L-glutamate + CoA + H+  (cytosol)

11. Acetylglutamate kinase (ACGK), EC 2.7.2.8
   N-Acetyl-L-glutamate + ATP -> N-Acetyl-L-glutamyl 5-phosphate + ADP  (cytosol)
   Genes: WP_027452455.1

12. N-acetyl-g-glutamyl-phosphate reductase (AGPR), EC 1.2.1.38
   N-Acetyl-L-glutamate 5-semialdehyde + NADP+ + Phosphate <-> N-Acetyl-L-glutamyl 5-phosphate + H+ + NADPH  (cytosol)
   Genes: WP_024990454.1

13. Acetylornithine transaminase (ACOTA), EC 2.6.1.11
   N2-Acetyl-L-ornithine + 2-Oxoglutarate <-> N-Acetyl-L-glutamate 5-semialdehyde + L-Glutamate  (cytosol)
   Genes: WP_024990455.1

14. N-acetylornithine deacetylase (NACODA)
   N-Acetyl-L-glutamate 5-semialdehyde + H2O -> Acetate + L-Glutamate 5-semialdehyde  (cytosol)
   Genes: WP_024989833.1

15. Glutamate 5-kinase (GLU5K), EC 2.7.2.11
   ATP + L-Glutamate -> ADP + L-Glutamate 5-phosphate  (cytosol)
   Genes: WP_024990459.1

16. Glutamate-5-semialdehyde dehydrogenase (G5SD), EC 1.2.1.41
   L-Glutamate 5-phosphate + H+ + NADPH -> L-Glutamate 5-semialdehyde + NADP+ + Phosphate  (cytosol)
   Genes: WP_024990460.1

17. Glutamate 5 semialdehyde dehydrogenase (G5SD2), EC 1.2.1.41
   L-Glutamate 5-phosphate + H+ + NADH -> L-Glutamate 5-semialdehyde + NAD+ + Phosphate  (cytosol)
   Genes: WP_024990460.1

18. Aminopeptidase (pro-gly) (AMPTASEPG)
   H2O + L-Prolinylglycine -> Glycine + L-Proline  (cytosol)
   Genes: WP_024990557.1 or WP_027452288.1

19. Carbamoyl-phosphate synthase (glutamine-hydrolysing) (CBPS), EC 6.3.5.5
   2 ATP + L-Glutamine + H2O + Bicarbonate -> 2 ADP + Carbamoyl phosphate + L-Glutamate + 2 H+ + Phosphate  (cytosol)
   Genes: WP_024990081.1 or (WP_024990081.1 and WP_027452702.1)